AGORA2 Enterococcus faecium C309: Pyrimidine synthesis
Organism: Enterococcus faecium C309
22 reactions and 18 genes.

1. Carbamoyl-Phosphate Synthase (Glutamine-Hydrolysing), EC 6.3.5.5
   2 ATP + L-glutamine + H2O + Bicarbonate => 2 ADP + Carbamoyl phosphate + L-glutamate + 2 H+ + phosphate  (cytosol)
   Genes: 1176489.3.921_4.peg or 1176489.3.922_1.peg

2. aspartate carbamoyltransferase, EC 2.1.3.2
   L-aspartate + Carbamoyl phosphate => N-Carbamoyl-L-aspartate + H+ + phosphate  (cytosol)
   Genes: 1176489.3.919_5.peg

3. Dihydroorotase, EC 3.5.2.3
   (S)-dihydroorotate + H2O <=> N-Carbamoyl-L-aspartate + H+  (cytosol)
   Genes: 1176489.3.920_6.peg

4. CTP Synthase (Glutamine), EC 6.3.4.2
   ATP + L-glutamine + H2O + UTP => ADP + CTP + L-glutamate + 2 H+ + phosphate  (cytosol)
   Genes: 1176489.3.2900_19.peg

5. Fumarate dependent DHORD, EC 1.3.98.1
   (S)-dihydroorotate + Fumarate => Orotate + Succinate  (cytosol)
   Genes: 1176489.3.195_9.peg

6. Orotidine-5-phosphate pyrophosphate phosphoribosyltransferase, EC 2.4.2.10
   Orotate + 5-Phospho-alpha-D-ribose 1-diphosphate => Orotidine 5-phosphate + Diphosphate  (cytosol)
   Genes: 1176489.3.926_13.peg

7. Orotidine-5-Phosphate Decarboxylase, EC 4.1.1.23
   H+ + Orotidine 5-phosphate => CO2 + UMP  (cytosol)
   Genes: 1176489.3.925_14.peg

8. Uridine Kinase (ATP:Uridine), EC 2.7.1.213, 2.7.1.48
   ATP + Uridine => ADP + H+ + UMP  (cytosol)
   Genes: Y51_RS0102135 or udk

9. cytidine kinase (dCTP:Cytidine), EC 2.7.1.48
   Cytidine + dCTP => CMP + dCDP + H+  (cytosol)
   Genes: Y51_RS0102135

10. cytidine kinase (dUTP:Cytidine), EC 2.7.1.48
   Cytidine + dUTP => CMP + dUDP + H+  (cytosol)
   Genes: Y51_RS0102135

11. cytidine kinase (dATP:Cytidine), EC 2.7.1.48
   Cytidine + dATP => CMP + dADP + H+  (cytosol)
   Genes: Y51_RS0102135

12. cytidine kinase (dGTP:Cytidine), EC 2.7.1.48
   Cytidine + dGTP => CMP + dGDP + H+  (cytosol)
   Genes: Y51_RS0102135

13. cytidine kinase (dTTP:Cytidine), EC 2.7.1.48
   Cytidine + dTTP => CMP + dTDP + H+  (cytosol)
   Genes: Y51_RS0102135

14. uridine kinase (GTP:Uridine), EC 2.7.1.48
   GTP + Uridine => GDP + H+ + UMP  (cytosol)
   Genes: Y51_RS0102135 or udk

15. uridine kinase (ITP:Uridine), EC 2.7.1.48
   ITP(3-) + Uridine => H+ + IDP(3-) + UMP  (cytosol)
   Genes: Y51_RS0102135 or udk

16. uridine kinase (UTP:Uridine), EC 2.7.1.48
   Uridine + UTP => H+ + UDP + UMP  (cytosol)
   Genes: Y51_RS0102135

17. uridine kinase (dCTP:Uridine), EC 2.7.1.48
   dCTP + Uridine => dCDP + H+ + UMP  (cytosol)
   Genes: Y51_RS0102135

18. uridine kinase (dUTP:Uridine), EC 2.7.1.48
   dUTP + Uridine => dUDP + H+ + UMP  (cytosol)
   Genes: Y51_RS0102135

19. uridine kinase (dATP:Uridine), EC 2.7.1.48
   dATP + Uridine => dADP + H+ + UMP  (cytosol)
   Genes: Y51_RS0102135

20. uridine kinase (dGTP:Uridine), EC 2.7.1.48
   dGTP + Uridine => dGDP + H+ + UMP  (cytosol)
   Genes: Y51_RS0102135

21. uridine kinase (dTTP:Uridine), EC 2.7.1.48
   dTTP + Uridine => dTDP + H+ + UMP  (cytosol)
   Genes: Y51_RS0102135

22. yUMP synthetase, EC 4.2.1.70
   alpha-D-Ribose 5-phosphate + uracil <=> H2O + Pseudouridine 5-phosphate  (cytosol)
   Genes: (Y51_RS0108115 and (Y51_RS0111825 or Y51_RS0109265)) or ((Y51_RS0101590 or E6A31_RS05080) and unknown genes and (Y51_RS0102145 or Y51_RS0112505) and unknown gene and Y51_RS0104715)

Genes: 1176489.3.919_5.peg, 1176489.3.921_4.peg, 1176489.3.922_1.peg, 1176489.3.2900_19.peg, 1176489.3.195_9.peg, 1176489.3.920_6.peg, 1176489.3.925_14.peg, 1176489.3.926_13.peg, Y51_RS0102135, udk, Y51_RS0108115, Y51_RS0111825, Y51_RS0109265, Y51_RS0101590, E6A31_RS05080, Y51_RS0102145, Y51_RS0112505, Y51_RS0104715